Lactobacillus rhamnosus L31 (Tjmoutinho/Lactobacillus): Geraniol degradation
Organism: Lacticaseibacillus rhamnosus
3 reactions and 1 gene.
The model file names no subsystems; reactions are grouped by the subsystem or pathway that their identifiers have in BiGG, VMH, KEGG or MetaCyc, so a group may be only a fragment of its pathway.

1. rxn07875 (rxn07875_c), EC 1.2.1.-, 1.2.1.86
   H2O + NAD + Geranial <-> NADH + 2 H+ + Geranic acid  (cytosol)
   Genes: 1390386_._3_._peg_._2185

2. rxn07876 (rxn07876_c), EC 1.2.1.-
   H2O + NAD + (R)-(+)-Citronellal <-> NADH + 2 H+ + Citronellate  (cytosol)
   Genes: 1390386_._3_._peg_._2185

3. rxn07885 (rxn07885_c), EC 1.2.1.-
   H2O + NAD + (S)-(-)-Citronellal <-> NADH + 2 H+ + Citronellate  (cytosol)
   Genes: 1390386_._3_._peg_._2185